A KEGG organism pathway
Organism: Lacinutrix sp. 5H-3-7-4 (Prokaryotes > Bacteria > Bacteroidota > Lacinutrix)
Genes are placed on KEGG's reference pathway by orthology. The organism may not use every step.
Only part of this genome's gene assignments is listed here.

## Reactions
* 5-Oxopentanoate <=> Glutarate. 5-Oxopentanoate + NAD+ + H2O <=> Glutarate + NADH + H+ (R02401, EC 1.2.1.20). Catalysed by succinate-semialdehyde dehydrogenase / glutarate-semialdehyde dehydrogenase: Lacal_1892, Lacal_2462.
* Glutaryl-CoA => Crotonoyl-CoA. Glutaryl-CoA + Electron-transferring flavoprotein <=> Crotonoyl-CoA + Reduced electron-transferring flavoprotein + CO2 (R02488, EC 1.3.8.6). Catalysed by glutaryl-CoA dehydrogenase: Lacal_1302.
* Acetoacetyl-CoA => Acetyl-CoA. 2 Acetyl-CoA <=> CoA + Acetoacetyl-CoA (R00238, EC 2.3.1.9). Catalysed by acetyl-CoA C-acetyltransferase: Lacal_2604.
* [Dihydrolipoyllysine-residue succinyltransferase] S-glutaryldihydrolipoyllysine => Glutaryl-CoA. Glutaryl-CoA + Enzyme N6-(dihydrolipoyl)lysine <=> CoA + [Dihydrolipoyllysine-residue succinyltransferase] S-glutaryldihydrolipoyllysine (R02571, EC 2.3.1.61). Catalysed by 2-oxoglutarate dehydrogenase E2 component (dihydrolipoamide succinyltransferase): Lacal_0179, Lacal_0721, Lacal_1628.
* Enzyme N6-(dihydrolipoyl)lysine => Enzyme N6-(lipoyl)lysine. Enzyme N6-(dihydrolipoyl)lysine + NAD+ <=> Enzyme N6-(lipoyl)lysine + NADH + H+ (R07618, EC 1.8.1.4). Catalysed by dihydrolipoyl dehydrogenase: Lacal_2231, Lacal_2688.
* 4-Trimethylammoniobutanal => 4-Trimethylammoniobutanoate. 4-Trimethylammoniobutanal + NAD+ + H2O <=> 4-Trimethylammoniobutanoate + NADH + H+ (R03283, EC 1.2.1.3). Catalysed by aldehyde dehydrogenase (NAD+): Lacal_2297.

This pathway is Lysine degradation - Lacinutrix sp. 5H-3-7-4.
KEGG pathway lan00310
Class: Metabolism > Amino acid metabolism
